One subsystem of 76856.6 (emmamglass/Bacterial_Pathogens_GENRE_Database), a genome-scale metabolic model of Fusobacterium nucleatum subsp. nucleatum: 11 reactions and 11 genes.
The model file names no subsystems; reactions are grouped by the subsystem or pathway that their identifiers have in BiGG, VMH, KEGG or MetaCyc, so a group may be only a fragment of its pathway.
The model names genes by KEGG entries, such as fnu:FN1542. These are probably homologs, not this organism's own genes.

1. rxn04673, EC 2.5.1.-
   1-4-Dihydroxy-2-naphthoate + Phytyl diphosphate => Demethylphylloquinone + CO2 + PPi + 2 H+  (cytosol)
   Genes: fnu:FN1542

2. rxn04674, EC 2.1.1.163
   S-Adenosyl-L-methionine + Demethylphylloquinone => Vitamin K1 + S-Adenosyl-homocysteine + H+  (cytosol)
   Genes: cki:Calkr_2324 or dpt:Deipr_1995 or fnu:FN1543

3. R08774, EC 2.1.1.201
   2-Polyprenyl-6-methoxy-1,4-benzoquinone + S-Adenosyl-L-methionine <=> 2-Polyprenyl-3-methyl-6-methoxy-1,4-benzoquinone + S-Adenosyl-homocysteine + H+  (cytosol)
   Genes: cki:Calkr_2324 or dpt:Deipr_1995 or fnu:FN1543

4. S-Adenosyl-L-Methione:Demethylmenaquinone Methyltransferase, EC 2.1.1.163
   S-Adenosyl-L-methionine + 2dmmq7 <=> mql7 + S-Adenosyl-homocysteine + H+  (cytosol)
   Genes: cki:Calkr_2324 or dpt:Deipr_1995 or fnu:FN1543

5. S-adenosyl-L-methione:demethylmenaquinol methyltransferase, EC 2.1.1.163
   Demethylmenaquinol + S-Adenosyl-L-methionine <=> Menaquinol + S-Adenosyl-homocysteine + H+  (cytosol)
   Genes: cki:Calkr_2324 or dpt:Deipr_1995 or fnu:FN1543

6. Nadh:Menaquinone Oxidoreductase, EC 1.6.5.2
   NADH + H+ + mql7 <=> NAD + Menaquinol  (cytosol)
   Genes: bcz:BCE33L3128 or nba:CUN60_06270 or dwd:DSCW_49790

7. Nadh:Phylloquinone Oxidoreductase, EC 1.6.5.2
   Vitamin K1 + AH2 <=> Phytonadiol + A  (cytosol)
   Genes: bcz:BCE33L3128 or nba:CUN60_06270 or dwd:DSCW_49790

8. Tyrosine Transaminase, EC 2.6.1.1, 2.6.1.5, 2.6.1.57
   2-Oxoglutarate + L-Tyrosine <=> p-hydroxyphenylpyruvate + L-Glutamate  (cytosol)
   Genes: fnu:FN1152 or aman:B6F84_11190 or fne:FSDG_00057

9. rxn03397_c, EC 2.1.1.201
   2-Octaprenyl-6-methoxy-1,4-benzoquinone + S-Adenosyl-L-methionine => 2-Octaprenyl-3-methyl-6-methoxy-1,4-benzoquinone + S-Adenosyl-homocysteine + H+  (cytosol)
   Genes: cki:Calkr_2324 or dpt:Deipr_1995 or fnu:FN1543

10. RXN-2562, EC 2.1.1.95
   delta-Tocopherol + S-Adenosyl-L-methionine => beta-Tocopherol + S-Adenosyl-homocysteine + H+  (cytosol)
   Genes: rev:HUE57_04210

11. S-adenosyl-L-methionine:gamma-tocopherol 5-O-methyltransferase, EC 2.1.1.95
   gamma-Tocopherol + S-Adenosyl-L-methionine => Vitamin E + S-Adenosyl-homocysteine + H+  (cytosol)
   Genes: rev:HUE57_04210

Genes: fnu:FN1542, fnu:FN1152, aman:B6F84_11190, fne:FSDG_00057, cki:Calkr_2324, dpt:Deipr_1995, fnu:FN1543, bcz:BCE33L3128, nba:CUN60_06270, dwd:DSCW_49790, rev:HUE57_04210

Subsystem: Ubiquinone and other terpenoid-quinone biosynthesis